De Novo Triacylglycerol Biosynthesis TG(16:0/22:0/22:2(13Z,16Z)) (SMP0074179, PW075195)

Organism: Bos taurus
Category: Metabolic

Summary:
A triglyceride (TG, triacylglycerol, TAG, or triacylglyceride) is an ester derived from glycerol and three fatty acids. Triglycerides are the main constituents of body fat in humans and other animals, as well as vegetable fat. They are also present in the blood to enable the bidirectional transference of adipose fat and blood glucose from the liver, and are a major component of human skin oils (Wikipedia). De novo biosynthesis of triglycerides is also known as the phosphatidic acid pathway, and it is mainly associated with the liver and adipose tissue. All membrane-localized enzymes are coloured dark green in the image. First, dihydroxyacetone phosphate (or glycerone phosphate) from glycolysis is used by the cytosolic enzyme glycerol-3-phosphate dehydrogenase [NAD(+)] to synthesize sn-glycerol 3-phosphate. Second, the mitochondrial outer membrane enzyme glycerol-3-phosphate acyltransferase esterifies an acyl-group to the sn-1 position of sn-glycerol 3-phosphate to form 1-acyl-sn-glycerol 3-phosphate (lysophosphatidic acid or LPA). The next three steps are localized to the endoplasmic reticulum membrane. The enzyme 1-acyl-sn-glycerol-3-phosphate acyltransferase converts LPA into phosphatidic acid (1,2-diacyl-sn-glycerol 3-phosphate) by esterifying an acyl-group to the sn-2 position of the glycerol backbone. Next, magnesium-dependent phosphatidate phosphatase catalyzes the conversion of phosphatidic acid into diacylglycerol. Last, the enzyme diacylglycerol O-acyltransferase synthesizes triacylglycerol from diacylglycerol and a fatty acyl-CoA.

Proteins:
Glycerol-3-phosphate dehydrogenase [NAD(+)], cytoplasmic (GPD1, Q5EA88); Dihydroxyacetone phosphate acyltransferase (GNPAT, A4IF87); Lipin 1 (LPIN1, E1BPE8); Diacylglycerol O-acyltransferase 1 (DGAT1, Q8MK44); 1-acyl-sn-glycerol-3-phosphate acyltransferase alpha (AGPAT1, Q95JH2)

Metabolites:
Coenzyme A; DG(16:0/22:0/0:0); Dihydroxyacetone phosphate; Docosadienoyl-CoA; Docosanoyl-CoA; Glycerol 3-phosphate; Hydrogen Ion; LPA(16:0/0:0); NAD; NADH; PA(16:0/22:0); Palmityl-CoA; Phosphate; TG(16:0/22:0/22:2(13Z,16Z)); Water

Steps:
1. NADH + Dihydroxyacetone phosphate + Hydrogen Ion => NAD + Glycerol 3-phosphate; enzyme: Glycerol-3-phosphate dehydrogenase [NAD(+)], cytoplasmic (GPD1)
2. Palmityl-CoA + Glycerol 3-phosphate => Coenzyme A + LPA(16:0/0:0); enzyme: Dihydroxyacetone phosphate acyltransferase (GNPAT)
3. Transport: LPA(16:0/0:0) [Mitochondrial Outer Membrane] => LPA(16:0/0:0) [Endoplasmic Reticulum Membrane]
4. Docosanoyl-CoA + LPA(16:0/0:0) => Coenzyme A + PA(16:0/22:0); enzyme: 1-acyl-sn-glycerol-3-phosphate acyltransferase alpha (AGPAT1)
5. Water + PA(16:0/22:0) => DG(16:0/22:0/0:0) + Phosphate; enzyme: Lipin 1 (LPIN1)
6. DG(16:0/22:0/0:0) + Docosadienoyl-CoA => Coenzyme A + TG(16:0/22:0/22:2(13Z,16Z)); enzyme: Diacylglycerol O-acyltransferase 1 (DGAT1)

Linked pathways:
Glycolysis via Dihydroxyacetone phosphate